blankName (saracardoso/Metabolic_Models): Vitamin E metabolism
Organism: Homo sapiens
45 reactions and 55 genes.

1. MAR06426, EC 1.14.13.30
   alpha-tocotrienol + H+ + NADPH + O2 -> 13-hydroxy-alpha-tocotrienol + H2O + NADP+  (cytosol)
   Genes: CYP4F11 or CYP4F22 or CYP4F2 or CYP4F8 or CYP4F3
   Evidence: PMID 11997390, 10191290, 12368403, 11997390, 10191290, 12368403
   MetaNetX MNXR103914

2. MAR06428, EC 1.14.13.30
   13-hydroxy-alpha-tocotrienol + H+ + 2 NADPH + 2 O2 -> 13-carboxy-alpha-tocotrienol + 3 H2O + 2 NADP+  (cytosol)
   Genes: CYP4F11 or CYP4F22 or CYP4F2 or CYP4F8 or CYP4F3
   Evidence: PMID 10191290, 11997390, 12368403, 11997390, 12368403, 10191290
   MetaNetX MNXR103886

3. MAR06427, EC 1.14.13.30
   alpha-tocotrienol + H+ + NADPH + O2 -> 13-hydroxy-alpha-tocotrienol + H2O + NADP+  (endoplasmic reticulum)
   Genes: CYP4F11 or CYP4F22 or CYP4F2 or CYP4F8 or CYP4F3
   Evidence: PMID 11997390, 10191290, 12368403, 11997390, 10191290, 12368403
   MetaNetX MNXR103914 Closed in the default model.

4. MAR06429, EC 1.14.13.30
   13-hydroxy-alpha-tocotrienol + H+ + 2 NADPH + 2 O2 -> 13-carboxy-alpha-tocotrienol + 3 H2O + 2 NADP+  (endoplasmic reticulum)
   Genes: CYP4F11 or CYP4F22 or CYP4F2 or CYP4F8 or CYP4F3
   Evidence: PMID 10191290, 11997390, 12368403, 11997390, 12368403, 10191290
   MetaNetX MNXR103886 Closed in the default model.

5. MAR06432, EC 1.1.1.35, 1.3.3.6, 2.3.1.154, 2.3.1.16, 3.1.2.2, 4.2.1.17, 5.1.99.4, 6.2.1.-
   13-carboxy-alpha-tocotrienol + ATP + CoA + 2 H2O + NAD+ -> 11-carboxy-alpha-tocotrienol + AMP + 2 H+ + NADH + PPi + propanoyl-CoA  (mitochondria)
   Genes: ACAA1 or HSD17B10 or HADHA or ACOX3 or ACOT7 or ACOT8 or ACOT2 or ECHS1 or SLC27A1 or HSD17B4 or BAAT or HADHB or HADH or SLC27A2 or SLC27A3 or AASDH or ACOX1 or ACSF2 or SLC27A4 or ACAA2 or ACSF3 or ACOT4 or ACOT1 or AMACR

6. MAR06433, EC 1.1.1.35, 1.3.1.34, 1.3.3.6, 2.3.1.16, 3.1.2.2, 3.1.2.27, 4.2.1.17, 5.1.99.4, 5.3.3.8, 6.2.1.-
   11-carboxy-alpha-tocotrienol + ATP + CoA + 2 H2O + NAD+ + O2 -> 9-carboxy-alpha-tocotrienol + acetyl-CoA + AMP + 2 H+ + H2O2 + NADH + PPi  (mitochondria)
   Genes: ACAA1 or HSD17B10 or HADHA or ACOX3 or ACOT7 or ACOT8 or DECR1 or ACOT2 or ECHS1 or SLC27A1 or HSD17B4 or BAAT or HADHB or HADH or SLC27A2 or SLC27A3 or AASDH or ACOX1 or ACSF2 or SLC27A4 or ACAA2 or ECI1 or ACSF3 or ACOT4 or ACOT1 or ECI2 or AMACR or DECR2

7. MAR06434
   9-carboxy-alpha-tocotrienol + ATP + CoA + 2 H2O + NAD+ -> 7-carboxy-alpha-tocotrienol + AMP + 2 H+ + NADH + PPi + propanoyl-CoA  (mitochondria)

8. MAR06435, EC 1.1.1.35, 1.3.1.34, 1.3.3.6, 2.3.1.16, 3.1.2.2, 3.1.2.27, 4.2.1.17, 5.1.99.4, 5.3.3.8, 6.2.1.-
   7-carboxy-alpha-tocotrienol + ATP + CoA + 2 H2O + O2 -> 5-carboxy-alpha-chromanol + acetyl-CoA + AMP + H+ + H2O2 + PPi  (mitochondria)
   Genes: ACAA1 or HSD17B10 or HADHA or ACOX3 or ACOT7 or ACOT8 or DECR1 or ACOT2 or ECHS1 or SLC27A1 or HSD17B4 or BAAT or HADHB or HADH or SLC27A2 or SLC27A3 or AASDH or ACOX1 or ACSF2 or SLC27A4 or ACAA2 or ECI1 or ACSF3 or ACOT4 or ACOT1 or ECI2 or AMACR or DECR2

9. MAR06436, EC 1.1.1.35, 1.3.3.6, 2.3.1.154, 2.3.1.16, 3.1.2.2, 4.2.1.17, 5.1.99.4, 6.2.1.-
   5-carboxy-alpha-chromanol + ATP + CoA + 2 H2O + NAD+ + O2 -> 3-carboxy-alpha-chromanol + AMP + 2 H+ + H2O2 + NADH + PPi + propanoyl-CoA  (mitochondria)
   Genes: ACAA1 or HSD17B10 or HADHA or ACOX3 or ACOT7 or ACOT8 or ACOT2 or ECHS1 or SLC27A1 or HSD17B4 or BAAT or HADHB or HADH or SLC27A2 or SLC27A3 or AASDH or ACOX1 or ACSF2 or SLC27A4 or ACAA2 or ACSF3 or ACOT4 or ACOT1 or AMACR

10. MAR06441, EC 1.14.13.30
   gamma-tocotrienol + H+ + NADPH + O2 -> 13-hydroxy-gamma-tocotrienol + H2O + NADP+  (cytosol)
   Genes: CYP4F11 or CYP4F22 or CYP4F2 or CYP4F8 or CYP4F3
   Evidence: PMID 11997390, 10191290, 12368403, 11997390, 10191290, 12368403 Closed in the default model.

11. MAR06443, EC 1.14.13.30
   13-hydroxy-gamma-tocotrienol + H+ + 2 NADPH + 2 O2 -> 13-carboxy-gamma-tocotrienol + 3 H2O + 2 NADP+  (cytosol)
   Genes: CYP4F11 or CYP4F22 or CYP4F2 or CYP4F8 or CYP4F3
   Evidence: PMID 11997390, 10191290, 12368403, 11997390, 10191290, 12368403
   MetaNetX MNXR103906 Closed in the default model.

12. MAR06442, EC 1.14.13.30
   gamma-tocotrienol + H+ + NADPH + O2 -> 13-hydroxy-gamma-tocotrienol + H2O + NADP+  (endoplasmic reticulum)
   Genes: CYP4F11 or CYP4F22 or CYP4F2 or CYP4F8 or CYP4F3
   Evidence: PMID 11997390, 10191290, 12368403, 11997390, 10191290, 12368403 Closed in the default model.

13. MAR06444, EC 1.14.13.30
   13-hydroxy-gamma-tocotrienol + H+ + 2 NADPH + 2 O2 -> 13-carboxy-gamma-tocotrienol + 3 H2O + 2 NADP+  (endoplasmic reticulum)
   Genes: CYP4F11 or CYP4F22 or CYP4F2 or CYP4F8 or CYP4F3
   Evidence: PMID 11997390, 10191290, 12368403, 11997390, 10191290, 12368403
   MetaNetX MNXR103906 Closed in the default model.

14. MAR06447
   13-carboxy-gamma-tocotrienol + ATP + CoA + 2 H2O + NAD+ -> 11-carboxy-gamma-tocotrienol + AMP + 2 H+ + NADH + PPi + propanoyl-CoA  (mitochondria) Closed in the default model.

15. MAR06448, EC 1.1.1.35, 1.3.1.34, 1.3.3.6, 2.3.1.16, 3.1.2.2, 3.1.2.27, 4.2.1.17, 5.1.99.4, 5.3.3.8, 6.2.1.-
   11-carboxy-gamma-tocotrienol + ATP + CoA + 2 H2O + NAD+ + O2 -> 9-carboxy-gamma-tocotrienol + acetyl-CoA + AMP + 2 H+ + H2O2 + NADH + PPi  (mitochondria)
   Genes: ACAA1 or HSD17B10 or HADHA or ACOX3 or ACOT7 or ACOT8 or DECR1 or ACOT2 or ECHS1 or SLC27A1 or HSD17B4 or BAAT or HADHB or HADH or SLC27A2 or SLC27A3 or AASDH or ACOX1 or ACSF2 or SLC27A4 or ACAA2 or ECI1 or ACSF3 or ACOT4 or ACOT1 or ECI2 or AMACR or DECR2 Closed in the default model.

16. MAR06450, EC 1.1.1.35, 1.3.3.6, 2.3.1.154, 2.3.1.16, 3.1.2.2, 4.2.1.17, 5.1.99.4, 6.2.1.-
   9-carboxy-gamma-tocotrienol + ATP + CoA + 2 H2O + NAD+ -> 7-carboxy-gamma-tocotrienol + AMP + 2 H+ + NADH + PPi + propanoyl-CoA  (mitochondria)
   Genes: ACAA1 or HSD17B10 or HADHA or ACOX3 or ACOT7 or ACOT8 or ACOT2 or ECHS1 or SLC27A1 or HSD17B4 or BAAT or HADHB or HADH or SLC27A2 or SLC27A3 or AASDH or ACOX1 or ACSF2 or SLC27A4 or ACAA2 or ACSF3 or ACOT4 or ACOT1 or AMACR Closed in the default model.

17. MAR06451, EC 1.1.1.35, 1.3.1.34, 1.3.3.6, 2.3.1.16, 3.1.2.2, 3.1.2.27, 4.2.1.17, 5.1.99.4, 5.3.3.8, 6.2.1.-
   7-carboxy-gamma-tocotrienol + ATP + CoA + 2 H2O + O2 -> 5-carboxy-gamma-chromanol + acetyl-CoA + AMP + H+ + H2O2 + PPi  (mitochondria)
   Genes: ACAA1 or HSD17B10 or HADHA or ACOX3 or ACOT7 or ACOT8 or DECR1 or ACOT2 or ECHS1 or SLC27A1 or HSD17B4 or BAAT or HADHB or HADH or SLC27A2 or SLC27A3 or AASDH or ACOX1 or ACSF2 or SLC27A4 or ACAA2 or ECI1 or ACSF3 or ACOT4 or ACOT1 or ECI2 or AMACR or DECR2 Closed in the default model.

18. MAR06453, EC 1.1.1.35, 1.3.3.6, 2.3.1.154, 2.3.1.16, 3.1.2.2, 4.2.1.17, 5.1.99.4, 6.2.1.-
   5-carboxy-gamma-chromanol + ATP + CoA + 2 H2O + NAD+ + O2 -> AMP + gamma-carboxyethyl-hydroxychroman + 2 H+ + H2O2 + NADH + PPi + propanoyl-CoA  (mitochondria)
   Genes: ACAA1 or HSD17B10 or HADHA or ACOX3 or ACOT7 or ACOT8 or ACOT2 or ECHS1 or SLC27A1 or HSD17B4 or BAAT or HADHB or HADH or SLC27A2 or SLC27A3 or AASDH or ACOX1 or ACSF2 or SLC27A4 or ACAA2 or ACSF3 or ACOT4 or ACOT1 or AMACR

19. MAR06459
   5-nitro-gamma-tocopherol <-> gamma-tocopheroxyl-radical + nitrite  (cytosol)
   Evidence: PMID 11890747, 9789014
   MetaNetX MNXR103719

20. MAR06456
   gamma-tocopheroxyl-radical + H+ <-> gamma-tocopherol  (cytosol)
   Evidence: PMID 9789014

21. MAR06460
   5-nitro-gamma-tocopherol + H2O <-> gamma-tocopherol + H+ + peroxynitrite  (cytosol)
   Evidence: PMID 11890747
   MetaNetX MNXR103760

22. MAR06464, EC 1.14.13.30
   gamma-tocopherol + H+ + NADPH + O2 -> 13-hydroxy-gamma-tocopherol + H2O + NADP+  (cytosol)
   Genes: CYP4F11 or CYP4F22 or CYP4F2 or CYP4F8 or CYP4F3
   Evidence: PMID 11997390
   Rhea 45113, 45112; MetaNetX MNXR103661

23. MAR06466, EC 1.14.13.30
   13-hydroxy-gamma-tocopherol + H+ + 2 NADPH + 2 O2 -> 13-carboxy-gamma-tocopherol + 3 H2O + 2 NADP+  (cytosol)
   Genes: CYP4F11 or CYP4F22 or CYP4F2 or CYP4F8 or CYP4F3
   Evidence: PMID 11997390
   MetaNetX MNXR103666

24. RE3636C, EC 1.3.3.6
   gamma-tocopheroxyl-radical + H2O -> 8alpha-hydroxy-gamma-tocopherone + H+  (cytosol)
   Evidence: PMID 10385606, 11722951, 9789014
   MetaNetX MNXR103991 Closed in the default model.

25. MAR06457
   8alpha-hydroxy-gamma-tocopherone -> gamma-tocopheroxyl-radical + hydroxide  (cytosol)
   Evidence: PMID 10385606, 9789014, 11722951
   MetaNetX MNXR103991 Closed in the default model.

26. MAR06465, EC 1.14.13.30
   gamma-tocopherol + H+ + NADPH + O2 -> 13-hydroxy-gamma-tocopherol + H2O + NADP+  (endoplasmic reticulum)
   Genes: CYP4F11 or CYP4F22 or CYP4F2 or CYP4F8 or CYP4F3
   Evidence: PMID 11997390
   Rhea 45113, 45112; MetaNetX MNXR103661 Closed in the default model.

27. MAR06467, EC 1.14.13.30
   13-hydroxy-gamma-tocopherol + H+ + 2 NADPH + 2 O2 -> 13-carboxy-gamma-tocopherol + 3 H2O + 2 NADP+  (endoplasmic reticulum)
   Genes: CYP4F11 or CYP4F22 or CYP4F2 or CYP4F8 or CYP4F3
   Evidence: PMID 11997390
   MetaNetX MNXR103666 Closed in the default model.

28. MAR06470
   13-carboxy-gamma-tocopherol + ATP + CoA + 2 H2O + NAD+ + O2 -> 11-carboxy-gamma-chromanol + AMP + 2 H+ + H2O2 + NADH + PPi + propanoyl-CoA  (mitochondria)

29. MAR06471, EC 1.1.1.35, 1.3.3.6, 2.3.1.154, 2.3.1.16, 3.1.2.2, 4.2.1.17, 5.1.99.4, 6.2.1.-
   11-carboxy-gamma-chromanol + ATP + CoA + 2 H2O + NAD+ + O2 -> 9-carboxy-gamma-chromanol + acetyl-CoA + AMP + 2 H+ + H2O2 + NADH + PPi  (mitochondria)
   Genes: ACAA1 or HSD17B10 or HADHA or ACOX3 or ACOT7 or ACOT8 or ACOT2 or ECHS1 or SLC27A1 or HSD17B4 or BAAT or HADHB or HADH or SLC27A2 or SLC27A3 or AASDH or ACOX1 or ACSF2 or SLC27A4 or ACAA2 or ACSF3 or ACOT4 or ACOT1 or AMACR

30. MAR06472, EC 1.1.1.35, 1.3.3.6, 2.3.1.154, 2.3.1.16, 3.1.2.2, 4.2.1.17, 5.1.99.4, 6.2.1.-
   9-carboxy-gamma-chromanol + ATP + CoA + 2 H2O + NAD+ + O2 -> 7-carboxy-gamma-chromanol + AMP + 2 H+ + H2O2 + NADH + PPi + propanoyl-CoA  (mitochondria)
   Genes: ACAA1 or HSD17B10 or HADHA or ACOX3 or ACOT7 or ACOT8 or ACOT2 or ECHS1 or SLC27A1 or HSD17B4 or BAAT or HADHB or HADH or SLC27A2 or SLC27A3 or AASDH or ACOX1 or ACSF2 or SLC27A4 or ACAA2 or ACSF3 or ACOT4 or ACOT1 or AMACR

31. MAR06473, EC 1.1.1.35, 1.3.3.6, 2.3.1.154, 2.3.1.16, 3.1.2.2, 4.2.1.17, 5.1.99.4, 6.2.1.-
   7-carboxy-gamma-chromanol + ATP + CoA + 2 H2O + NAD+ + O2 -> 5-carboxy-gamma-chromanol + acetyl-CoA + AMP + 2 H+ + H2O2 + NADH + PPi  (mitochondria)
   Genes: ACAA1 or HSD17B10 or HADHA or ACOX3 or ACOT7 or ACOT8 or ACOT2 or ECHS1 or SLC27A1 or HSD17B4 or BAAT or HADHB or HADH or SLC27A2 or SLC27A3 or AASDH or ACOX1 or ACSF2 or SLC27A4 or ACAA2 or ACSF3 or ACOT4 or ACOT1 or AMACR

32. MAR06476, EC 1.14.13.30
   alpha-tocopherol + H+ + NADPH + O2 -> 13-hydroxy-alpha-tocopherol + H2O + NADP+  (cytosol)
   Genes: CYP4F11 or CYP4F22 or CYP4F2 or CYP4F8 or CYP4F3
   Evidence: PMID 11997390
   MetaNetX MNXR103665

33. MAR06478, EC 1.14.13.30
   13-hydroxy-alpha-tocopherol + H+ + 2 NADPH + 2 O2 -> 13-carboxy-alpha-tocopherol + 3 H2O + 2 NADP+  (cytosol)
   Genes: CYP4F11 or CYP4F22 or CYP4F2 or CYP4F8 or CYP4F3
   Evidence: PMID 11997390
   MetaNetX MNXR103662

34. MAR06500
   alpha-tocopheryl hydroquinone [cytosol] + ubiquinone [mitochondria] -> alpha-tocopheryl quinone [cytosol] + ubiquinol [mitochondria]
   Evidence: PMID 9223282, 9223282
   MetaNetX MNXR103652 Closed in the default model.

35. MAR06477, EC 1.14.13.30
   alpha-tocopherol + H+ + NADPH + O2 -> 13-hydroxy-alpha-tocopherol + H2O + NADP+  (endoplasmic reticulum)
   Genes: CYP4F11 or CYP4F22 or CYP4F2 or CYP4F8 or CYP4F3
   Evidence: PMID 11997390
   MetaNetX MNXR103665 Closed in the default model.

36. MAR06479, EC 1.14.13.30
   13-hydroxy-alpha-tocopherol + H+ + 2 NADPH + 2 O2 -> 13-carboxy-alpha-tocopherol + 3 H2O + 2 NADP+  (endoplasmic reticulum)
   Genes: CYP4F11 or CYP4F22 or CYP4F2 or CYP4F8 or CYP4F3
   Evidence: PMID 11997390
   MetaNetX MNXR103662 Closed in the default model.

37. MAR06482
   13-carboxy-alpha-tocopherol + ATP + CoA + 2 H2O + NAD+ + O2 -> 11-carboxy-alpha-chromanol + AMP + 2 H+ + H2O2 + NADH + PPi + propanoyl-CoA  (mitochondria)

38. MAR06484, EC 1.1.1.35, 1.3.3.6, 2.3.1.154, 2.3.1.16, 3.1.2.2, 4.2.1.17, 5.1.99.4, 6.2.1.-
   11-carboxy-alpha-chromanol + ATP + CoA + 2 H2O + NAD+ + O2 -> 9-carboxy-alpha-chromanol + acetyl-CoA + AMP + 2 H+ + H2O2 + NADH + PPi  (mitochondria)
   Genes: ACAA1 or HSD17B10 or HADHA or ACOX3 or ACOT7 or ACOT8 or ACOT2 or ECHS1 or SLC27A1 or HSD17B4 or BAAT or HADHB or HADH or SLC27A2 or SLC27A3 or AASDH or ACOX1 or ACSF2 or SLC27A4 or ACAA2 or ACSF3 or ACOT4 or ACOT1 or AMACR

39. MAR06486, EC 1.1.1.35, 1.3.3.6, 2.3.1.154, 2.3.1.16, 3.1.2.2, 4.2.1.17, 5.1.99.4, 6.2.1.-
   9-carboxy-alpha-chromanol + ATP + CoA + 2 H2O + NAD+ + O2 -> 7-carboxy-alpha-chromanol + AMP + 2 H+ + H2O2 + NADH + PPi + propanoyl-CoA  (mitochondria)
   Genes: ACAA1 or HSD17B10 or HADHA or ACOX3 or ACOT7 or ACOT8 or ACOT2 or ECHS1 or SLC27A1 or HSD17B4 or BAAT or HADHB or HADH or SLC27A2 or SLC27A3 or AASDH or ACOX1 or ACSF2 or SLC27A4 or ACAA2 or ACSF3 or ACOT4 or ACOT1 or AMACR

40. MAR06488
   7-carboxy-alpha-chromanol + ATP + CoA + 2 H2O + NAD+ + O2 -> 5-carboxy-alpha-chromanol + acetyl-CoA + AMP + 2 H+ + H2O2 + NADH + PPi  (mitochondria)

41. RE2327C, EC 1.14.99.10
   alpha-tocopheryl hydroquinone + ubiquinone -> alpha-tocopheryl quinone + ubiquinol  (cytosol)
   Evidence: PMID 9223282
   MetaNetX MNXR103652 Closed in the default model.

42. MAR06490, EC 2.4.1.17
   gamma-carboxyethyl-hydroxychroman + UDP-glucuronate -> gamma-CEHC-glucuronide + UDP  (cytosol)
   Genes: UGT2B10 or UGT2A3 or UGT2B28 or UGT3A1 or UGT2B4 or UGT1A6 or UGT3A2 or UGT2B7 or UGT2A1 or UGT2B15 or UGT2B17 or UGT2B11 or UGT1A5 or UGT1A9 or UGT1A1 or UGT1A8 or UGT1A10 or UGT1A3 or UGT1A7 or UGT1A4
   Evidence: PMID 10191290 Closed in the default model.

43. MAR06492, EC 3.2.1.31
   gamma-CEHC-glucuronide + H2O <-> gamma-carboxyethyl-hydroxychroman + glucuronate + H+  (cytosol)
   Genes: KL or GUSB
   Evidence: PMID 10191290, 10191290

44. MAR06495, EC 2.4.1.17
   3-carboxy-alpha-chromanol + UDP-glucuronate -> alpha-CEHC-glucuronide + UDP  (cytosol)
   Genes: UGT2B10 or UGT2A3 or UGT2B28 or UGT3A1 or UGT2B4 or UGT1A6 or UGT3A2 or UGT2B7 or UGT2A1 or UGT2B15 or UGT2B17 or UGT2B11 or UGT1A5 or UGT1A9 or UGT1A1 or UGT1A8 or UGT1A10 or UGT1A3 or UGT1A7 or UGT1A4
   Evidence: PMID 10191290 Closed in the default model.

45. MAR06496, EC 3.2.1.31
   alpha-CEHC-glucuronide + H2O -> 3-carboxy-alpha-chromanol + glucuronate + H+  (cytosol)
   Genes: KL or GUSB
   Evidence: PMID 10191290, 11818531, 11087858, 10690708 Closed in the default model.